One subsystem of AGORA2 Enterococcus faecalis WH571, a genome-scale metabolic model of Enterococcus faecalis WH571, version 2.01: 4 reactions and 5 genes.

- Dimethylallyl diphosphate + Isopentenyl diphosphate -> Geranyl diphosphate + Diphosphate in the cytosol. Dimethylallyltranstransferase (EC 2.5.1.1), encoded by unknown genes and UE1_RS10950 and unknown gene.
- Geranyl diphosphate + Isopentenyl diphosphate -> Farnesyl diphosphate + Diphosphate in the cytosol. Geranyltranstransferase (EC 2.5.1.10), encoded by UE1_RS10950 and unknown genes.
- Farnesyl diphosphate + Isopentenyl diphosphate -> 2-trans,6-trans,10-trans-geranylgeranyl diphosphate(3-) + Diphosphate in the cytosol. Farnesyltranstransferase (EC 2.5.1.29), encoded by (UE1_RS16375 or UE1_RS05740) or UE1_RS05735.
- Farnesyl diphosphate + Isopentenyl diphosphate -> Diphosphate + trans,trans,cis-Geranylgeranyl diphosphate in the cytosol. Farnesyltranstransferase (Trans, Trans, Cis-Geranylgeranyl Diphosphate-Generating) (EC 2.5.1.-), encoded by UE1_RS17780.

Genes: UE1_RS10950, UE1_RS16375, UE1_RS05740, UE1_RS05735, UE1_RS17780

Subsystem: Cholesterol metabolism